Arginine and proline metabolism in Salmonella enterica subsp enterica serovar Enteritidis str 622731 39
Subsystem of AGORA2 Salmonella enterica subsp enterica serovar Enteritidis str 622731 39, a genome-scale metabolic model of Salmonella enterica subsp enterica serovar Enteritidis str 622731 39, version 2.01. It holds 33 reactions and 33 genes.

1. 5-deoxyadenosine nuclosidase
   5-Deoxyadenosine + H2O -> 5-deoxyribose + Adenine  (cytosol)

2. acetylornithine transaminase, EC 2.6.1.11
   N(2)-acetyl-L-ornithine + 2-Oxoglutarate <-> 2-acetamido-5-oxopentanoate + L-glutamate  (cytosol)
   Genes: 887064.3.3443_7.peg
   MetaNetX MNXR30610

3. glutamate 5-kinase, EC 2.7.2.11
   ATP + L-glutamate -> ADP + L-Glutamate 5-phosphate  (cytosol)
   Genes: 887064.3.1575.peg
   MetaNetX MNXR32778

4. Glutamate-5-semialdehyde dehydrogenase, reversible, EC 1.2.1.41
   L-Glutamate 5-phosphate + H+ + NADPH <-> L-Glutamate 5-semialdehyde + NADP+ + phosphate  (cytosol)
   Genes: 887064.3.1574.peg
   MetaNetX MNXR2454

5. ornithine transacetylase, EC 2.3.1.35
   N(2)-acetyl-L-ornithine + L-glutamate <-> N-acetyl-L-glutamate(2-) + Ornithine  (cytosol)
   Genes: 887064.3.3444.peg
   MetaNetX MNXR32051

6. acetylglutamate kinase, EC 2.7.2.8
   N-acetyl-L-glutamate(2-) + ATP -> N-acetyl-L-gamma-glutamyl phosphate(3-) + ADP  (cytosol)
   Genes: SEEE3139_RS40340
   MetaNetX MNXR382

7. Adenosylmethionine Decarboxylase, EC 4.1.1.50
   S-Adenosyl-L-methionine + H+ -> S-Adenosylmethioninamine + CO2  (cytosol)
   Genes: SEEE3139_RS25605
   Rhea 15984; KEGG R00178; MetaNetX MNXR95455

8. allophanate hydrolase, EC 3.5.1.54
   Allophanate + H2O + 3 H+ -> 2 CO2 + 2 Ammonium  (cytosol)
   Genes: SEEE3139_RS38100 and SEEE3139_RS38095
   MetaNetX MNXR81667

9. amidase, EC 3.5.1.4
   4-Guanidinobutanamide + H2O -> 4-Guanidinobutanoate + Ammonium  (cytosol)
   Genes: SEEE3139_RS31700 or SEEE3139_RS30145
   MetaNetX MNXR81677

10. amidase, EC 3.5.1.4
   H2O + 2-Phenylacetamide -> Ammonium + phenylacetate  (cytosol)
   Genes: SEEE3139_RS30145 or SEEE3139_RS31700
   MetaNetX MNXR81678

11. amidase, EC 3.5.1.4
   Acetamide + H2O -> Acetate + Ammonium  (cytosol)
   Genes: SEEE3139_RS31700 or SEEE3139_RS30145
   MetaNetX MNXR81680

12. amidase, EC 3.5.1.4
   Acrylamide + H2O -> acrylate + Ammonium  (cytosol)
   Genes: SEEE3139_RS30145 or SEEE3139_RS31700
   MetaNetX MNXR81681

13. Arginine deiminase, EC 3.5.3.6
   L-arginine + H2O -> L-citrulline + Ammonium  (cytosol)
   Genes: SEEE3139_RS42210
   MetaNetX MNXR81722

14. arginine decarboxylase, EC 4.1.1.19
   L-arginine + H+ -> agmatinium(2+) + CO2  (cytosol)
   Genes: SEEE3139_RS41485 or SEEE3139_RS45105
   MetaNetX MNXR778

15. agmatinase, EC 3.5.3.11
   agmatinium(2+) + H2O -> Putrescine + Urea  (cytosol)
   Genes: SEEE3139_RS45060
   MetaNetX MNXR558

16. Putrescine Transaminase, EC 2.6.1.29
   2-Oxoglutarate + Putrescine -> 4-Aminobutanal + L-glutamate  (cytosol)
   Genes: SEEE3139_RS45755
   MetaNetX MNXR32288

17. Arginine succinyltransferase, EC 2.3.1.109
   L-arginine + Succinyl-CoA -> CoA + H+ + N2-Succinyl-L-arginine  (cytosol)
   Genes: SEEE3139_RS33065
   MetaNetX MNXR879

18. Succinylarginine dihydrolase, EC 2.6.1.69
   2 H2O + 2 H+ + N2-Succinyl-L-arginine -> CO2 + 2 Ammonium + N2-Succinyl-L-ornithine  (cytosol)
   Genes: SEEE3139_RS33055
   MetaNetX MNXR84149

19. Succinylornithine transaminase, EC 2.6.1.81
   2-Oxoglutarate + N2-Succinyl-L-ornithine -> L-glutamate + N2-Succinyl-L-glutamate 5-semialdehyde  (cytosol)
   Genes: SEEE3139_RS33070
   MetaNetX MNXR32423

20. Succinylglutamic semialdehyde dehydrogenase, EC 1.2.1.71
   H2O + NAD+ + N2-Succinyl-L-glutamate 5-semialdehyde -> 2 H+ + NADH + N2-Succinyl-L-glutamate  (cytosol)
   Genes: SEEE3139_RS33060
   MetaNetX MNXR4831

21. Succinylglutamate desuccinylase, EC 3.5.1.96
   H2O + N2-Succinyl-L-glutamate -> L-glutamate + Succinate  (cytosol)
   Genes: SEEE3139_RS33050
   MetaNetX MNXR32394

22. Carbamate kinase, EC 2.7.2.2
   ATP + CO2 + Ammonium <-> ADP + Carbamoyl phosphate + 2 H+  (cytosol)
   Genes: SEEE3139_RS30595 or SEEE3139_RS42205
   MetaNetX MNXR81878

23. L-Erythro-4-Hydroxyglutamate:2-Oxoglutarate Aminotransferase, EC 2.6.1.1
   2-Oxoglutarate + erythro-4-hydroxy-L-glutamate(1-) -> 4-hydroxy-2-oxoglutarate(2-) + L-glutamate  (cytosol)
   Genes: SEEE3139_RS40425 or SEEE3139_RS34175
   MetaNetX MNXR33771

24. 2-dehydro-3-deoxy-phosphogluconate aldolase, EC 4.1.2.14
   4-hydroxy-2-oxoglutarate(2-) <-> glyoxylate + Pyruvate  (cytosol)
   Genes: (SEEE3139_RS35270 or SEEE3139_RS42730 or SEEE3139_RS42115) and SEEE3139_RS35270
   MetaNetX MNXR1487

25. methylthioadenosine nucleosidase, EC 3.2.2.16
   5-Methylthioadenosine + H2O -> 5-Methylthio-D-ribose + Adenine  (cytosol)
   Genes: SEEE3139_RS25815 and SEEE3139_RS25815
   MetaNetX MNXR3638

26. L-ProlineNADP+ 5-oxidoreductase, EC 1.5.1.2
   NADP+ + L-proline <-> 1-Pyrroline-5-carboxylate + 2 H+ + NADPH  (cytosol)
   Genes: SEEE3139_RS31315
   MetaNetX MNXR7299

27. L-ProlineNAD+ 5-Oxidoreductase, EC 1.5.1.2, 1.5.99.8
   NAD+ + L-proline -> 1-Pyrroline-5-carboxylate + 2 H+ + NADH  (cytosol)
   Genes: SEEE3139_RS31315
   Rhea 14108; KEGG R01248; MetaNetX MNXR102303

28. Proline Dehydrogenase, EC 1.5.-.-, 1.5.99.8
   FAD + L-proline -> 1-Pyrroline-5-carboxylate + FADH2 + H+  (cytosol)
   Genes: SEEE3139_RS47590 or SEEE3139_RS34575
   KEGG R10507; MetaNetX MNXR103187

29. Proline dehydrogenase (trans-4-Hydroxy-L-proline), EC 1.5.99.8
   trans-4-hydroxy-L-proline + FAD <-> L-1-Pyrroline-3-hydroxy-5-carboxylate + FADH2 + H+  (cytosol)
   Genes: SEEE3139_RS34575 or SEEE3139_RS47590
   MetaNetX MNXR85051

30. Glutathionylspermidine amidase, EC 3.5.1.78
   Glutathionylspermidine + H2O -> Reduced glutathione + Spermidine  (cytosol)
   Genes: SEEE3139_RS45360
   MetaNetX MNXR2822

31. Glutathionylspermidine synthetase, EC 6.3.1.8
   ATP + Reduced glutathione + Spermidine -> ADP + Glutathionylspermidine + H+ + phosphate  (cytosol)
   Genes: SEEE3139_RS45360
   MetaNetX MNXR2823

32. Spermidine acetyltransferase, EC 2.3.1.57
   Acetyl-CoA + Spermidine -> N(1)-acetylspermidinium(2+) + CoA + H+  (cytosol)
   Genes: SEEE3139_RS37360
   MetaNetX MNXR104491

33. Spermidine acetyltransferase (N8), EC 2.3.1.57, 2.6.1.29
   Acetyl-CoA + Spermidine -> CoA + H+ + N(8)-acetylspermidinium(2+)  (cytosol)
   Genes: SEEE3139_RS37360
   MetaNetX MNXR104492

Genes: SEEE3139_RS40340, 887064.3.3443_7.peg, SEEE3139_RS25605, SEEE3139_RS45060, SEEE3139_RS38100, SEEE3139_RS38095, SEEE3139_RS31700, SEEE3139_RS30145, SEEE3139_RS42210, SEEE3139_RS41485, SEEE3139_RS45105, SEEE3139_RS33065, SEEE3139_RS30595, SEEE3139_RS42205, SEEE3139_RS35270, SEEE3139_RS42730, SEEE3139_RS42115, SEEE3139_RS40425, SEEE3139_RS34175, 887064.3.1574.peg, 887064.3.1575.peg, SEEE3139_RS45360, SEEE3139_RS25815, 887064.3.3444.peg, SEEE3139_RS31315, SEEE3139_RS47590, SEEE3139_RS34575, SEEE3139_RS45755, SEEE3139_RS33055, SEEE3139_RS33050, SEEE3139_RS33060, SEEE3139_RS33070, SEEE3139_RS37360